Latilactobacillus_curvatus_ELA204023_testmultiplegenomes (TheMEMOLab/SalmonMicrobialGenomeAtlas_SMGA): Propanoate metabolism
Organism: Latilactobacillus curvatus
3 reactions and 3 genes.

- proton + Nicotinamide adenine dinucleotide phosphate - reduced + acryloyl-CoA(4-) <=> Nicotinamide adenine dinucleotide phosphate + Propanoyl-CoA in the cytosol. Acylyl-CoA reductase, encoded by Latilactobacillus_curvatus_ELA204023__testmultiplegenomes.RAST.CDS.55.
- hydrogenphosphate + Propanoyl-CoA => Coenzyme A + Propanoyl phosphate in the cytosol. Phosphate acetyltransferase (EC 2.3.1.222, 2.3.1.8), encoded by Latilactobacillus_curvatus_ELA204023__testmultiplegenomes.RAST.CDS.1336.
- 2-Oxobutanoate + Coenzyme A => Formate + Propanoyl-CoA in the cytosol. 2-Oxobutanoate formate lyase (EC 2.3.1, 2.3.1.54), encoded by Latilactobacillus_curvatus_ELA204023__testmultiplegenomes.RAST.CDS.251.

Genes: Latilactobacillus_curvatus_ELA204023__testmultiplegenomes.RAST.CDS.55, Latilactobacillus_curvatus_ELA204023__testmultiplegenomes.RAST.CDS.251, Latilactobacillus_curvatus_ELA204023__testmultiplegenomes.RAST.CDS.1336